E_rectale_ATCC33656 (cumbof/muODE): PYR-TO-BUT-NADPH
Organism: an organism or community that the file does not name
3 reactions and 1 gene.

1. (S)-3-Hydroxybutanoyl-CoA:NADP+ oxidoreductase, EC 1.1.1.157
   H+ + NADPH + Acetoacetyl-CoA -> NADP + (S)-3-Hydroxybutyryl-CoA  (cytosol)
   Genes: NC_012781_1_637

2. (S)-3-Hydroxybutanoyl-CoA:NADP+ oxidoreductase, EC 1.1.1.157
   2 H+ + NADPH + Acetoacetyl-CoA -> NADP + 3-Hydroxybutanoyl-CoA  (cytosol)
   Genes: NC_012781_1_637

3. (S)-3-hydroxyacyl-CoA:NAD+ oxidoreductase, EC 1.1.1.35
   H+ + NADH + 3-Oxoadipyl-CoA -> NAD + (3S)-3-Hydroxyadipyl-CoA  (cytosol)
   Genes: NC_012781_1_637